One subsystem of AGORA2 Carnobacterium maltaromaticum DSM 20722, a genome-scale metabolic model of Carnobacterium maltaromaticum DSM 20722, version 2.01: 4 reactions and 4 genes.

- Acetoacetyl-CoA + Acetate <-> Acetoacetate + Acetyl-CoA in the cytosol. Acetyl-CoA:acetoacetyl-CoA transferase, reversible (EC 2.8.3.8), encoded by IV75_RS11395 and unknown gene.
- (R)-Acetoin + CoA + NAD+ <-> Acetaldehyde + Acetyl-CoA + H+ + NADH in the cytosol. acetoin dehydrogenase complex (EC 2.3.1.190), encoded by IV75_RS07930 and unknown gene and IV75_RS07935 and unknown gene.
- Acetate + Butanoyl-CoA <-> Acetyl-CoA + Butyrate in the cytosol. Acetyl-CoA:butyrate-CoA transferase, reversible (EC 2.8.3.8), encoded by unknown gene and IV75_RS11395.
- (S)-2-Acetolactate + H+ -> (R)-Acetoin + CO2 in the cytosol. acetolactate decarboxylase (EC 4.1.1.5), encoded by IV75_RS14515.

Subsystem: Butanoate metabolism